Folate Metabolism in an organism or community that the file does not name
Subsystem of E. coli iJR904 (bioasp/meneco-pp), a genome-scale metabolic model of an organism or community that the file does not name. It holds 8 reactions.
The model file names no subsystems; reactions are grouped by the subsystem or pathway that their identifiers have in BiGG, VMH, KEGG or MetaCyc, so a group may be only a fragment of its pathway.

1. Aminomethyltransferase, EC 2.1.2.10
   5-Formyltetrahydrofolate + H+ -> 5,10-Methenyltetrahydrofolate + H2O  (cytosol)

2. Methenyltetrahydrofolate cyclohydrolase, EC 1.5.1.15, 3.5.4.9
   H2O + 5,10-Methenyltetrahydrofolate <-> 10-Formyltetrahydrofolate + H+  (cytosol)

3. Formyltetrahydrofolate deformylase, EC 3.5.1.10
   10-Formyltetrahydrofolate + H2O -> H+ + 5,6,7,8-Tetrahydrofolate + Formate  (cytosol)

4. Formate-tetrahydrofolate ligase, EC 6.3.4.3
   ATP C10H12N5O13P3 + Formate + 5,6,7,8-Tetrahydrofolate -> ADP C10H12N5O10P2 + 10-Formyltetrahydrofolate + Phosphate  (cytosol)

5. Glycine Cleavage System, EC 1.4.4.2, 1.8.1.4, 2.1.2.10
   Glycine + Nicotinamide adenine dinucleotide + 5,6,7,8-Tetrahydrofolate -> CO2 + 5,10-Methylenetetrahydrofolate + Ammonium + Nicotinamide adenine dinucleotide - reduced  (cytosol)

6. Methylenetetrahydrofolate dehydrogenase (NADP), EC 1.5.1.5
   5,10-Methylenetetrahydrofolate + Nicotinamide adenine dinucleotide phosphate <-> 5,10-Methenyltetrahydrofolate + Nicotinamide adenine dinucleotide phosphate - reduced  (cytosol)

7. 5,10-methylenetetrahydrofolate reductase (NADH), EC 1.5.1.20
   2 H+ + 5,10-Methylenetetrahydrofolate + Nicotinamide adenine dinucleotide - reduced -> Nicotinamide adenine dinucleotide + 5-Methyltetrahydrofolate  (cytosol)

8. Glycolaldehyde dehydrogenase, EC 1.2.1.21
   Glycolaldehyde + H2O + Nicotinamide adenine dinucleotide -> 2 H+ + Glycolate C2H3O3 + Nicotinamide adenine dinucleotide - reduced  (cytosol)